Pathway: Metabolic pathways - Francisella philomiragia O#319-067 (part 5 of 5)
KEGG pathway fpx01100
Organism: Francisella philomiragia O#319-067 (Prokaryotes > Bacteria > other Gammaproteobacteria > Francisella)
Projected from a reference pathway through KEGG orthologs, so not all of it need apply to this organism.

## Further reactions
- UMP <=> Uridine. dUTP + Uridine <=> dUDP + UMP (R02332). Catalysed by uridine kinase: udk.
- Riboflavin <=> FMN. FMN + H2O <=> Riboflavin + Orthophosphate (R00548, EC 3.1.3.2). Catalysed by acid phosphatase (class A): KU46_1863.
- Thiamin diphosphate <=> Thiamin monophosphate. Thiamin diphosphate + H2O <=> Thiamin monophosphate + Orthophosphate (R00615, EC 3.6.1.-). Catalysed by ribosome biogenesis GTPase / thiamine phosphate phosphatase: rsgA.
- Thiamin diphosphate <=> Thiamin triphosphate. Thiamin diphosphate + ADP <=> Thiamin triphosphate + AMP (R11319, EC 2.7.4.3). Catalysed by adenylate kinase: KU46_1371.
- 1-Phosphatidyl-D-myo-inositol <=> Inositol 1-phosphate. 1-Phosphatidyl-D-myo-inositol + H2O <=> Inositol 1-phosphate + 1,2-Diacyl-sn-glycerol (R03332, EC 3.1.4.3). Catalysed by phospholipase C: KU46_606.
- Inositol 1-phosphate <=> myo-Inositol. Inositol 1-phosphate + H2O <=> myo-Inositol + Orthophosphate (R01185, EC 3.1.3.25). Catalysed by myo-inositol-1(or 4)-monophosphatase: suhB.
- Menaquinone <=> Menaquinol. Menaquinone + H+ + NADH <=> Menaquinol + NAD+ (R02964, EC 1.6.5.2). Catalysed by NAD(P)H dehydrogenase (quinone): wrbA (KU46_713).
- 2-Polyprenyl-6-methoxyphenol <=> 2-Polyprenyl-6-methoxy-1,4-benzoquinone. 2-Polyprenyl-6-methoxyphenol + Oxygen <=> 2-Polyprenyl-6-methoxy-1,4-benzoquinone + H2O (R08773, EC 1.14.13.-). Catalysed by 2-octaprenyl-6-methoxyphenol hydroxylase: KU46_1865.
- 2-Polyprenyl-6-methoxy-1,4-benzoquinone <=> 2-Polyprenyl-3-methyl-6-methoxy-1,4-benzoquinone. 2-Polyprenyl-6-methoxy-1,4-benzoquinone + S-Adenosyl-L-methionine <=> 2-Polyprenyl-3-methyl-6-methoxy-1,4-benzoquinone + S-Adenosyl-L-homocysteine (R08774). Catalysed by demethylmenaquinone methyltransferase / 2-methoxy-6-polyprenyl-1,4-benzoquinol methylase: KU46_981.
- 2-Polyprenyl-3-methyl-6-methoxy-1,4-benzoquinone <=> 2-Polyprenyl-3-methyl-5-hydroxy-6-methoxy-1,4-benzoquinone. 2-Polyprenyl-3-methyl-6-methoxy-1,4-benzoquinone + Reduced acceptor + Oxygen <=> 2-Polyprenyl-3-methyl-5-hydroxy-6-methoxy-1,4-benzoquinone + Acceptor + H2O (R08775, EC 1.14.13.-). Catalysed by 3-demethoxyubiquinol 3-hydroxylase: KU46_1677.
- Links Ubiquinol and Ubiquinone. 2 Ubiquinol + Oxygen + 4 H+ <=> 2 Ubiquinone + 2 H2O + 4 H+ (R11325, EC 7.1.1.7). Catalysed by cytochrome bd ubiquinol oxidase subunit I: KU46_323, KU46_719; cytochrome bd ubiquinol oxidase subunit II: KU46_324, cydB (KU46_718).
- meso-2,6-Diaminoheptanedioate <=> UDP-N-acetylmuramoyl-L-alanyl-gamma-D-glutamyl-meso-2,6-diaminopimelate. ATP + UDP-N-acetylmuramoyl-L-alanyl-D-glutamate + meso-2,6-Diaminoheptanedioate <=> ADP + Orthophosphate + UDP-N-acetylmuramoyl-L-alanyl-gamma-D-glutamyl-meso-2,6-diaminopimelate (R02788, EC 6.3.2.13). Catalysed by UDP-N-acetylmuramoyl-L-alanyl-D-glutamate--2,6-diaminopimelate ligase: murE (KU46_1058).
- UDP-N-acetylmuramoyl-L-alanyl-gamma-D-glutamyl-meso-2,6-diaminopimelate <=> UDP-N-acetylmuramoyl-L-alanyl-D-glutamyl-6-carboxy-L-lysyl-D-alanyl-D-alanine. ATP + UDP-N-acetylmuramoyl-L-alanyl-gamma-D-glutamyl-meso-2,6-diaminopimelate + D-Alanyl-D-alanine <=> ADP + Orthophosphate + UDP-N-acetylmuramoyl-L-alanyl-D-glutamyl-6-carboxy-L-lysyl-D-alanyl-D-alanine (R04617, EC 6.3.2.10). Catalysed by UDP-N-acetylmuramoyl-tripeptide--D-alanyl-D-alanine ligase: murF (KU46_1061).
- UDP-N-acetylmuramoyl-L-alanyl-D-glutamyl-6-carboxy-L-lysyl-D-alanyl-D-alanine <=> Undecaprenyl-diphospho-N-acetylmuramoyl-L-alanyl-D-glutamyl-meso-2,6-diaminopimeloyl-D-alanyl-D-alanine. UDP-N-acetylmuramoyl-L-alanyl-D-glutamyl-6-carboxy-L-lysyl-D-alanyl-D-alanine + di-trans,poly-cis-Undecaprenyl phosphate <=> UMP + Undecaprenyl-diphospho-N-acetylmuramoyl-L-alanyl-D-glutamyl-meso-2,6-diaminopimeloyl-D-alanyl-D-alanine (R05630, EC 2.7.8.13). Catalysed by phospho-N-acetylmuramoyl-pentapeptide-transferase: mraY (KU46_1081).
- Undecaprenyl-diphospho-N-acetylmuramoyl-L-alanyl-D-glutamyl-meso-2,6-diaminopimeloyl-D-alanyl-D-alanine <=> Undecaprenyl-diphospho-N-acetylmuramoyl-(N-acetylglucosamine)-L-alanyl-D-glutamyl-meso-2,6-diaminopimeloyl-D-alanyl-D-alanine. Undecaprenyl-diphospho-N-acetylmuramoyl-L-alanyl-D-glutamyl-meso-2,6-diaminopimeloyl-D-alanyl-D-alanine + UDP-N-acetyl-alpha-D-glucosamine <=> Undecaprenyl-diphospho-N-acetylmuramoyl-(N-acetylglucosamine)-L-alanyl-D-glutamyl-meso-2,6-diaminopimeloyl-D-alanyl-D-alanine + UDP (R05032, EC 2.4.1.227). Catalysed by UDP-N-acetylglucosamine--N-acetylmuramyl-(pentapeptide) pyrophosphoryl-undecaprenol N-acetylglucosamine transferase: murG (KU46_1266).
- Sucrose <=> D-Glucose + D-Fructose. Sucrose + H2O <=> D-Fructose + D-Glucose (R00801, EC 3.2.1.26). Catalysed by beta-fructofuranosidase: KU46_571.
- alpha,alpha-Trehalose <=> D-Glucose. alpha,alpha-Trehalose + H2O <=> 2 D-Glucose (R00010, EC 3.2.1.28). Catalysed by alpha,alpha-trehalase: KU46_1957.
- Indolepyruvate <=> Indole-3-acetaldehyde. Indolepyruvate <=> Indole-3-acetaldehyde + CO2 (R01974, EC 4.1.1.74). Catalysed by indolepyruvate decarboxylase: KU46_635.
- 3-Hydroxyanthranilate <=> Cinnavalininate. 2 3-Hydroxyanthranilate + 4 Oxygen <=> Cinnavalininate + 2 Superoxide + 2 Hydrogen peroxide + 2 H+ (R02670, EC 1.11.1.21, 1.11.1.6). Catalysed by catalase: KU46_1656; catalase-peroxidase: katG.
- Nicotinate D-ribonucleoside <=> Nicotinate. Nicotinate D-ribonucleoside + Orthophosphate <=> Nicotinate + alpha-D-Ribose 1-phosphate + H+ (R02295, EC 2.4.2.1). Catalysed by purine-nucleoside phosphorylase: deoD.
- NAD+ <=> NADP+. ATP + NAD+ <=> ADP + NADP+ (R00104, EC 2.7.1.23). Catalysed by NAD+ kinase: KU46_23.
- NAD+ <=> NADP+. NADPH + NAD+ <=> NADP+ + NADH (R00112, EC 1.6.1.1). Catalysed by NAD(P) transhydrogenase: KU46_1714.
- dGDP <=> dGTP. dGTP + Pyruvate <=> dGDP + Phosphoenolpyruvate (R01858, EC 2.7.1.40). Catalysed by pyruvate kinase: pyk.
- dGDP <=> dGMP. ATP + dGMP <=> ADP + dGDP (R02090, EC 2.7.4.8). Catalysed by guanylate kinase: gmk.
- dCDP <=> dCMP. ATP + dCMP <=> ADP + dCDP (R01665, EC 2.7.4.25). Catalysed by CMP/dCMP kinase: cmk.
- L-Alanine <=> L-Aspartate. L-Aspartate <=> L-Alanine + CO2 (R00397, EC 4.1.1.12). Catalysed by aspartate 4-decarboxylase: aspD.
- L-Alanine <=> D-Alanine (R00401, EC 5.1.1.1). Catalysed by alanine racemase: alr (KU46_1249), alr (KU46_847).
- Indole <=> L-Tryptophan. L-Serine + Indole <=> L-Tryptophan + H2O (R00674, EC 4.2.1.20). Catalysed by tryptophan synthase alpha chain: trpA; tryptophan synthase beta chain: trpB.
- Pyridoxamine phosphate <=> Pyridoxamine. ATP + Pyridoxamine <=> ADP + Pyridoxamine phosphate (R02493, EC 2.7.1.35). Catalysed by pyridoxine kinase: KU46_722.
- O-Phospho-L-serine <=> L-Cysteine. O-Phospho-L-serine + Hydrogen sulfide <=> L-Cysteine + Orthophosphate (R07274, EC 2.5.1.47). Catalysed by cysteine synthase: cysK.
- Thymidine <=> dTMP. ATP + Thymidine <=> ADP + dTMP (R01567, EC 2.7.1.21). Catalysed by thymidine kinase: KU46_1361.
- 7,8-Diaminononanoate <=> 8-Amino-7-(carboxyamino)nonanoate. 7,8-Diaminononanoate + CO2 <=> 8-Amino-7-(carboxyamino)nonanoate (R12933, EC 6.3.3.3). Catalysed by dethiobiotin synthetase: bioD.
- 3-Hydroxypimeloyl-CoA <=> 3-Oxopimeloyl-CoA. 3-Hydroxypimeloyl-CoA + NAD+ <=> 3-Oxopimeloyl-CoA + NADH + H+ (R05305, EC 1.1.1.35). Catalysed by 3-hydroxyacyl-CoA dehydrogenase: KU46_75.
- 3-Oxopimeloyl-CoA <=> Glutaryl-CoA. 3-Oxopimeloyl-CoA + CoA <=> Glutaryl-CoA + Acetyl-CoA (R05586, EC 2.3.1.16). Catalysed by acetyl-CoA acyltransferase: KU46_76.
- Biotin <=> Biotinyl-5'-AMP. ATP + Biotin <=> Diphosphate + Biotinyl-5'-AMP (R01074, EC 6.3.4.15). Catalysed by BirA family transcriptional regulator, biotin operon repressor / biotin---[acetyl-CoA-carboxylase] ligase: KU46_1108, KU46_1493.
- Biotinyl-5'-AMP <=> Holo-[carboxylase]. Biotinyl-5'-AMP + Apo-[carboxylase] <=> AMP + Holo-[carboxylase] (R05145, EC 6.3.4.15). Catalysed by BirA family transcriptional regulator, biotin operon repressor / biotin---[acetyl-CoA-carboxylase] ligase: KU46_1108, KU46_1493.
- HCO3- <=> CO2. HCO3- + H+ <=> CO2 + H2O (R10092, EC 4.2.1.1). Catalysed by carbonic anhydrase: KU46_1781.
- Maltose <=> D-Glucose. Amylose + n D-Glucose <=> n Maltose (R05196, EC 2.4.1.25). Catalysed by 4-alpha-glucanotransferase: malQ.
- Tetrahydrobiopterin <=> 7,8-Dihydrobiopterin. Tetrahydrobiopterin + NADP+ <=> 7,8-Dihydrobiopterin + NADPH + H+ (R11765, EC 1.5.1.3). Catalysed by dihydrofolate reductase: dfrA.
- L-Ornithine <=> L-Proline. L-Ornithine <=> L-Proline + Ammonia (R00671, EC 4.3.1.12). Catalysed by ornithine cyclodeaminase: KU46_82.
- L-2,4-Diaminobutanoate <=> 1,3-Diaminopropane. L-2,4-Diaminobutanoate <=> 1,3-Diaminopropane + CO2 (R07650, EC 4.1.1.86). Catalysed by L-2,4-diaminobutyrate decarboxylase: KU46_403.
- S-(Hydroxymethyl)glutathione <=> S-Formylglutathione. S-(Hydroxymethyl)glutathione + NAD+ <=> S-Formylglutathione + NADH + H+ (R06983, EC 1.1.1.284). Catalysed by S-(hydroxymethyl)glutathione dehydrogenase / alcohol dehydrogenase: KU46_935.
- 5-Oxoproline <=> L-Glutamate. ATP + 5-Oxoproline + 2 H2O <=> ADP + Orthophosphate + L-Glutamate (R00251, EC 3.5.2.9). Catalysed by 5-oxoprolinase (ATP-hydrolysing) subunit B: KU46_599.
- Propanoate <=> Propanoyl-CoA. ATP + Propanoate + CoA <=> AMP + Diphosphate + Propanoyl-CoA (R00925, EC 6.2.1.1). Catalysed by acetyl-CoA synthetase: acs.
- Propanoate <=> Propanoyl phosphate. ATP + Propanoate <=> ADP + Propanoyl phosphate (R01353, EC 2.7.2.1). Catalysed by acetate kinase: ackA.
- myo-Inositol 4-phosphate <=> myo-Inositol. myo-Inositol 4-phosphate + H2O <=> myo-Inositol + Orthophosphate (R01186, EC 3.1.3.25). Catalysed by myo-inositol-1(or 4)-monophosphatase: suhB.
- 3,4-Dihydroxymandelaldehyde <=> 3,4-Dihydroxyphenylethyleneglycol. 3,4-Dihydroxyphenylethyleneglycol + NAD+ <=> 3,4-Dihydroxymandelaldehyde + NADH + H+ (R04880, EC 1.1.1.1). Catalysed by S-(hydroxymethyl)glutathione dehydrogenase / alcohol dehydrogenase: KU46_935.
- L-Glutamate 5-semialdehyde <=> L-Glutamate. L-Glutamate 5-semialdehyde + NAD+ + H2O <=> L-Glutamate + NADH + H+ (R00245, EC 1.2.1.88). Catalysed by RHH-type transcriptional regulator, proline utilization regulon repressor / proline dehydrogenase / delta 1-pyrroline-5-carboxylate dehydrogenase: KU46_1382.
- Raffinose <=> Melibiose. Raffinose + H2O <=> Melibiose + D-Fructose (R02410, EC 3.2.1.26). Catalysed by beta-fructofuranosidase: KU46_571.
- Stachyose <=> D-Gal alpha 1->6D-Gal alpha 1->6D-Glucose. Stachyose + H2O <=> D-Gal alpha 1->6D-Gal alpha 1->6D-Glucose + D-Fructose (R03635, EC 3.2.1.26). Catalysed by beta-fructofuranosidase: KU46_571.
- sn-Glycerol 3-phosphate <=> Glycerone phosphate. sn-Glycerol 3-phosphate + NAD+ <=> Glycerone phosphate + NADH + H+ (R00842, EC 1.1.1.94). Catalysed by glycerol-3-phosphate dehydrogenase (NAD(P)+): KU46_922.
- sn-Glycerol 3-phosphate <=> Glycerone phosphate. sn-Glycerol 3-phosphate + NADP+ <=> Glycerone phosphate + NADPH + H+ (R00844, EC 1.1.1.94). Catalysed by glycerol-3-phosphate dehydrogenase (NAD(P)+): KU46_922.
- sn-Glycerol 3-phosphate <=> Glycerol. ATP + Glycerol <=> ADP + sn-Glycerol 3-phosphate (R00847, EC 2.7.1.30). Catalysed by glycerol kinase: glpK (KU46_290).
- sn-Glycerol 3-phosphate <=> Glycerone phosphate. sn-Glycerol 3-phosphate + FAD <=> Glycerone phosphate + FADH2 (R00848, EC 1.1.5.3). Catalysed by glycerol-3-phosphate dehydrogenase: KU46_289.
- sn-Glycerol 3-phosphate <=> 1-Acyl-sn-glycerol 3-phosphate. Acyl phosphate + sn-Glycerol 3-phosphate <=> 1-Acyl-sn-glycerol 3-phosphate + Orthophosphate (R12241, EC 2.3.1.275). Catalysed by acyl phosphate:glycerol-3-phosphate acyltransferase: plsY (KU46_1800).
- 1,2-Diacyl-sn-glycerol <=> Phosphatidate. ATP + 1,2-Diacyl-sn-glycerol <=> ADP + Phosphatidate (R02240, EC 2.7.1.107). Catalysed by diacylglycerol kinase (ATP): KU46_604.
- N-Acetyl-D-glucosamine 6-phosphate <=> D-Glucosamine 6-phosphate. N-Acetyl-D-glucosamine 6-phosphate + H2O <=> D-Glucosamine 6-phosphate + Acetate (R02059, EC 3.5.1.25). Catalysed by N-acetylglucosamine-6-phosphate deacetylase: nagA (KU46_1364).
- N-Acetyl-D-glucosamine 6-phosphate <=> N-Acetylmuramic acid 6-phosphate. (R)-Lactate + N-Acetyl-D-glucosamine 6-phosphate <=> N-Acetylmuramic acid 6-phosphate + H2O (R08555, EC 4.2.1.126). Catalysed by N-acetylmuramic acid 6-phosphate etherase: murQ (KU46_177).
- Globotriaosylceramide <=> Globoside. H2O + Globoside <=> N-Acetyl-D-galactosamine + Globotriaosylceramide (R05963, EC 3.2.1.52). Catalysed by hexosaminidase: KU46_1345.
- GM3 <=> GM2. GM2 + H2O <=> GM3 + N-Acetyl-D-galactosamine (R06004, EC 3.2.1.52). Catalysed by hexosaminidase: KU46_1345.
- CDP-diacylglycerol <=> Phosphatidylglycerophosphate. CDP-diacylglycerol + sn-Glycerol 3-phosphate <=> CMP + Phosphatidylglycerophosphate (R01801, EC 2.7.8.5). Catalysed by CDP-diacylglycerol---glycerol-3-phosphate 3-phosphatidyltransferase: pgsA (KU46_762).
- Cardiolipin <=> Phosphatidylglycerol. 2 Phosphatidylglycerol <=> Cardiolipin + Glycerol (R07390, EC 2.7.8.-). Catalysed by cardiolipin synthase A/B: cls (KU46_1561), cls (KU46_1562).
- D-Glucose 6-phosphate <=> D-Glucose. ATP + D-Glucose <=> ADP + D-Glucose 6-phosphate (R00299, EC 2.7.1.2). Catalysed by glucokinase: glk; glucokinase: KU46_1153, KU46_1154, KU46_1491.
- D-Glucose 6-phosphate <=> D-Fructose 6-phosphate (R00771, EC 5.3.1.9). Catalysed by glucose-6-phosphate isomerase: pgi.
- Lactosylceramide sulfate <=> Gangliotriaosylceramide-II3 sulfate. Gangliotriaosylceramide-II3 sulfate + H2O <=> Lactosylceramide sulfate + N-Acetyl-D-galactosamine (R12963, EC 3.2.1.52). Catalysed by hexosaminidase: KU46_1345.
- Glutathione <=> Cys-Gly. Glutathione + H2O <=> Cys-Gly + L-Glutamate (R00494, EC 3.4.19.13). Catalysed by gamma-glutamyltranspeptidase / glutathione hydrolase: ggt (KU46_1332).
- Cys-Gly <=> Glycine + L-Cysteine. Cys-Gly + H2O <=> L-Cysteine + Glycine (R00899, EC 3.4.11.1, 3.4.11.2). Catalysed by leucyl aminopeptidase: KU46_1219, KU46_1620; aminopeptidase N: pepN (KU46_505).
- Glutathione <=> (5-L-Glutamyl)-L-amino acid. Glutathione + L-Amino acid <=> Cys-Gly + (5-L-Glutamyl)-L-amino acid (R01262, EC 2.3.2.2). Catalysed by gamma-glutamyltranspeptidase / glutathione hydrolase: ggt.
- R-S-Glutathione <=> R-S-Cysteinylglycine. R-S-Glutathione + H2O <=> R-S-Cysteinylglycine + L-Glutamate (R03916, EC 2.3.2.2). Catalysed by gamma-glutamyltranspeptidase / glutathione hydrolase: ggt.
- R-S-Cysteinylglycine <=> S-Substituted L-cysteine. R-S-Cysteinylglycine + H2O <=> S-Substituted L-cysteine + Glycine (R04951, EC 3.4.11.1, 3.4.11.2). Catalysed by leucyl aminopeptidase: KU46_1219, KU46_1620; aminopeptidase N: pepN.
- Glutathione disulfide <=> Glutathione. 2 Glutathione + NADP+ <=> Glutathione disulfide + NADPH + H+ (R00115, EC 1.8.1.7). Catalysed by glutathione reductase (NADPH): gor (KU46_1515).
- Glutathione disulfide <=> Glutathione. Hydrogen peroxide + 2 Glutathione <=> Glutathione disulfide + 2 H2O (R00274, EC 1.11.1.9). Catalysed by glutathione peroxidase: KU46_1654.
- Peptide <=> L-Proline. Peptide + H2O <=> L-Proline + Peptide (R00135, EC 3.4.11.5). Catalysed by proline iminopeptidase: pip (KU46_459).
- L-Asparagine <=> L-Aspartate. L-Asparagine + H2O <=> L-Aspartate + Ammonia (R00485, EC 3.5.1.1). Catalysed by L-asparaginase: ansA (KU46_1095), KU46_1782; L-asparaginase / beta-aspartyl-peptidase: KU46_1824.
- L-Asparagine <=> L-Aspartate. ATP + L-Aspartate + L-Glutamine + H2O <=> AMP + Diphosphate + L-Asparagine + L-Glutamate (R00578, EC 6.3.5.4). Catalysed by asparagine synthase (glutamine-hydrolysing): asnB (KU46_1836).
- ITP <=> IMP. ITP + H2O <=> IMP + Diphosphate (R00720, EC 3.6.1.66). Catalysed by XTP/dITP diphosphohydrolase: rdgB.
- ITP <=> IDP. ATP + IDP <=> ADP + ITP (R00722, EC 2.7.4.6). Catalysed by nucleoside-diphosphate kinase: KU46_806.
- Ethanol <=> Acetaldehyde. Ethanol + NAD+ <=> Acetaldehyde + NADH + H+ (R00754, EC 1.1.1.1). Catalysed by S-(hydroxymethyl)glutathione dehydrogenase / alcohol dehydrogenase: KU46_935.
- D-Ribose <=> D-Ribose 5-phosphate. ATP + D-Ribose <=> ADP + D-Ribose 5-phosphate (R01051, EC 2.7.1.15). Catalysed by ribokinase: rbsK (KU46_511).
- O-Acetyl-L-homoserine <=> L-Homocysteine. O-Acetyl-L-homoserine + Hydrogen sulfide <=> L-Homocysteine + Acetate (R01287, EC 2.5.1.49). Catalysed by O-acetylhomoserine (thiol)-lyase: KU46_1044.
- 2-Oxosuccinamate <=> Oxaloacetate. 2-Oxosuccinamate + H2O <=> Oxaloacetate + Ammonia (R00348, EC 3.5.1.3). Catalysed by omega-amidase: KU46_8.
- Acyl-[acyl-carrier protein] <=> trans-2,3-Dehydroacyl-[acyl-carrier protein]. Acyl-[acyl-carrier protein] + NADP+ <=> trans-2,3-Dehydroacyl-[acyl-carrier protein] + NADPH + H+ (R01404, EC 1.3.1.10). Catalysed by enoyl-[acyl-carrier protein] reductase I: fabI.
- (R)-S-Lactoylglutathione <=> (R)-Lactate. (R)-S-Lactoylglutathione + H2O <=> Glutathione + (R)-Lactate (R01736, EC 3.1.2.6). Catalysed by hydroxyacylglutathione hydrolase: KU46_2005.
- O-Acetyl-L-homoserine <=> L-Homoserine. Acetyl-CoA + L-Homoserine <=> CoA + O-Acetyl-L-homoserine (R01776, EC 2.3.1.31). Catalysed by homoserine O-succinyltransferase/O-acetyltransferase: KU46_1045.
- O-Acetyl-L-homoserine <=> L-Homocysteine. O-Acetyl-L-homoserine + Thiosulfate + Thioredoxin + H+ <=> L-Homocysteine + Sulfite + Thioredoxin disulfide + Acetate (R02026). Catalysed by O-acetylhomoserine (thiol)-lyase: KU46_1044.
- Nicotinamide-beta-riboside <=> Nicotinamide. Nicotinamide-beta-riboside + Orthophosphate <=> Nicotinamide + alpha-D-Ribose 1-phosphate (R02294, EC 2.4.2.1). Catalysed by purine-nucleoside phosphorylase: deoD.
- Nicotinamide D-ribonucleotide <=> NAD+. ATP + Nicotinamide D-ribonucleotide <=> Diphosphate + NAD+ (R00137, EC 2.7.7.1). Catalysed by bifunctional NMN adenylyltransferase/nudix hydrolase: KU46_1008.
- Nicotinamide D-ribonucleotide <=> Nicotinamide. Nicotinamide D-ribonucleotide + Diphosphate <=> Nicotinamide + 5-Phospho-alpha-D-ribose 1-diphosphate (R01271, EC 2.4.2.12). Catalysed by nicotinamide phosphoribosyltransferase: KU46_80.
- Deoxycytidine <=> Deoxyuridine. Deoxycytidine + H2O <=> Deoxyuridine + Ammonia (R02485, EC 3.5.4.5). Catalysed by cytidine deaminase: cdd.
- Deoxyuridine <=> dUMP. ATP + Deoxyuridine <=> ADP + dUMP (R02099, EC 2.7.1.21). Catalysed by thymidine kinase: KU46_1361.
- Deoxyuridine <=> Uracil. Deoxyuridine + Orthophosphate <=> Uracil + 2-Deoxy-D-ribose 1-phosphate (R02484, EC 2.4.2.3, 2.4.2.1). Catalysed by uridine phosphorylase: udp; purine-nucleoside phosphorylase: deoD.
- (R)-S-Lactoylglutathione <=> Methylglyoxal. (R)-S-Lactoylglutathione <=> Glutathione + Methylglyoxal (R02530, EC 4.4.1.5). Catalysed by lactoylglutathione lyase: gloA (KU46_1853), KU46_872.
- beta-D-Fructose 6-phosphate <=> alpha-D-Glucose 6-phosphate. alpha-D-Glucose 6-phosphate <=> beta-D-Fructose 6-phosphate (R02740, EC 5.3.1.9). Catalysed by glucose-6-phosphate isomerase: pgi.
- 2-Deoxy-D-ribose 1-phosphate <=> 2-Deoxy-D-ribose 5-phosphate (R02749, EC 5.4.2.7). Catalysed by phosphopentomutase: deoB.
- 2-Deoxy-D-ribose 5-phosphate <=> D-Glyceraldehyde 3-phosphate. 2-Deoxy-D-ribose 5-phosphate <=> D-Glyceraldehyde 3-phosphate + Acetaldehyde (R01066, EC 4.1.2.4). Catalysed by deoxyribose-phosphate aldolase: deoC (KU46_307).
- 2-Deoxy-D-ribose 5-phosphate <=> Deoxyribose. 2-Deoxy-D-ribose 5-phosphate + ADP <=> Deoxyribose + ATP (R02750, EC 2.7.1.15). Catalysed by ribokinase: rbsK.
- 3-Oxoacyl-[acyl-carrier protein] <=> (3R)-3-Hydroxyacyl-[acyl-carrier protein]. (3R)-3-Hydroxyacyl-[acyl-carrier protein] + NADP+ <=> 3-Oxoacyl-[acyl-carrier protein] + NADPH + H+ (R02767, EC 1.1.1.100). Catalysed by 3-oxoacyl-[acyl-carrier protein] reductase: fabG, KU46_225.
- (3R)-3-Hydroxyacyl-[acyl-carrier protein] <=> trans-2,3-Dehydroacyl-[acyl-carrier protein]. (3R)-3-Hydroxyacyl-[acyl-carrier protein] <=> trans-2,3-Dehydroacyl-[acyl-carrier protein] + H2O (R10208, EC 4.2.1.59). Catalysed by 3-hydroxyacyl-[acyl-carrier-protein] dehydratase: fabZ, KU46_234.
- UDP-N-acetylmuramoyl-L-alanine <=> UDP-N-acetylmuramoyl-L-alanyl-D-glutamate. ATP + UDP-N-acetylmuramoyl-L-alanine + D-Glutamate <=> ADP + Orthophosphate + UDP-N-acetylmuramoyl-L-alanyl-D-glutamate (R02783, EC 6.3.2.9). Catalysed by UDP-N-acetylmuramoylalanine--D-glutamate ligase: murD (KU46_1082).
- UDP-N-acetylmuramoyl-L-alanyl-gamma-D-glutamyl-L-lysine <=> UDPMurNAc(oyl-L-Ala-D-gamma-Glu-L-Lys-D-Ala-D-Ala). ATP + UDP-N-acetylmuramoyl-L-alanyl-gamma-D-glutamyl-L-lysine + D-Alanyl-D-alanine <=> ADP + Orthophosphate + UDPMurNAc(oyl-L-Ala-D-gamma-Glu-L-Lys-D-Ala-D-Ala) (R04573, EC 6.3.2.10). Catalysed by UDP-N-acetylmuramoyl-tripeptide--D-alanyl-D-alanine ligase: murF.
- UDPMurNAc(oyl-L-Ala-D-gamma-Glu-L-Lys-D-Ala-D-Ala) <=> MurAc(oyl-L-Ala-D-gamma-Glu-L-Lys-D-Ala-D-Ala)-diphospho-undecaprenol. UDPMurNAc(oyl-L-Ala-D-gamma-Glu-L-Lys-D-Ala-D-Ala) + di-trans,poly-cis-Undecaprenyl phosphate <=> UMP + MurAc(oyl-L-Ala-D-gamma-Glu-L-Lys-D-Ala-D-Ala)-diphospho-undecaprenol (R05629, EC 2.7.8.13). Catalysed by phospho-N-acetylmuramoyl-pentapeptide-transferase: mraY.
- MurAc(oyl-L-Ala-D-gamma-Glu-L-Lys-D-Ala-D-Ala)-diphospho-undecaprenol <=> Undecaprenyl-diphospho-N-acetylmuramoyl-(N-acetylglucosamine)-L-alanyl-gamma-D-glutamyl-L-lysyl-D-alanyl-D-alanine. MurAc(oyl-L-Ala-D-gamma-Glu-L-Lys-D-Ala-D-Ala)-diphospho-undecaprenol + UDP-N-acetyl-alpha-D-glucosamine <=> Undecaprenyl-diphospho-N-acetylmuramoyl-(N-acetylglucosamine)-L-alanyl-gamma-D-glutamyl-L-lysyl-D-alanyl-D-alanine + UDP (R05662, EC 2.4.1.227). Catalysed by UDP-N-acetylglucosamine--N-acetylmuramyl-(pentapeptide) pyrophosphoryl-undecaprenol N-acetylglucosamine transferase: murG.
- XTP <=> Xanthosine 5'-phosphate. XTP + H2O <=> Xanthosine 5'-phosphate + Diphosphate (R02720, EC 3.6.1.66). Catalysed by XTP/dITP diphosphohydrolase: rdgB.
- Pantetheine <=> Pantetheine 4'-phosphate. ATP + Pantetheine <=> ADP + Pantetheine 4'-phosphate (R02971, EC 2.7.1.33). Catalysed by type III pantothenate kinase: coaX.
- UDP-N-acetylmuramoyl-L-alanine <=> UDP-N-acetylmuramate. ATP + UDP-N-acetylmuramate + L-Alanine <=> ADP + Orthophosphate + UDP-N-acetylmuramoyl-L-alanine (R03193, EC 6.3.2.8). Catalysed by UDP-N-acetylmuramate--alanine ligase: murC (KU46_591).
- Carbamate <=> Carbamoyl phosphate. ATP + Carbamate <=> ADP + Carbamoyl phosphate (R01395, EC 6.3.5.5). Catalysed by carbamoyl-phosphate synthase large subunit: carB; carbamoyl-phosphate synthase small subunit: carA.
- L-Selenocysteine <=> L-Alanine + Hydrogen selenide. L-Selenocysteine + Reduced acceptor <=> Hydrogen selenide + L-Alanine + Acceptor (R03599, EC 4.4.1.16). Catalysed by cysteine desulfurase / selenocysteine lyase: sufS (KU46_1255).
- Glutaminyl-tRNA <=> L-Glutamine. ATP + L-Glutamine + tRNA(Gln) <=> AMP + Diphosphate + Glutaminyl-tRNA (R03652, EC 6.1.1.18). Catalysed by glutaminyl-tRNA synthetase: glnS (KU46_1079).
- Phylloquinone <=> Phylloquinol. Phylloquinone + NADH + H+ <=> Phylloquinol + NAD+ (R03816, EC 1.6.5.2). Catalysed by NAD(P)H dehydrogenase (quinone): wrbA.
- Glutaminyl-tRNA <=> L-Glutamyl-tRNA(Gln). Glutaminyl-tRNA + L-Glutamate + Orthophosphate + ADP <=> L-Glutamyl-tRNA(Gln) + L-Glutamine + ATP + H2O (R03905, EC 6.3.5.7). Catalysed by aspartyl-tRNA(Asn)/glutamyl-tRNA(Gln) amidotransferase subunit A: gatA (KU46_413); aspartyl-tRNA(Asn)/glutamyl-tRNA(Gln) amidotransferase subunit B: gatB (KU46_412); aspartyl-tRNA(Asn)/glutamyl-tRNA(Gln) amidotransferase subunit C: gatC (KU46_414).
- Globoside <=> alpha-D-Galactosyl-(1->4)-beta-D-galactosyl-(1->4)-beta-D-glucosyl-(1<->1)-ceramide. alpha-D-Galactosyl-(1->4)-beta-D-galactosyl-(1->4)-beta-D-glucosyl-(1<->1)-ceramide + N-Acetyl-D-galactosamine <=> Globoside + H2O (R04184, EC 3.2.1.52). Catalysed by hexosaminidase: KU46_1345.
- O-1-Alk-1-enyl-2-acyl-sn-glycero-3-phosphoethanolamine <=> 1-Alkenyl-2-acylglycerol. O-1-Alk-1-enyl-2-acyl-sn-glycero-3-phosphoethanolamine + H2O <=> 1-Alkenyl-2-acylglycerol + Ethanolamine phosphate (R07381, EC 3.1.4.3). Catalysed by phospholipase C: KU46_606.
- N-Acetyl-D-galactosaminyl-(N-acetylneuraminyl)-D-galactosyl-D-glucosylceramide <=> GM3. N-Acetyl-D-galactosaminyl-(N-acetylneuraminyl)-D-galactosyl-D-glucosylceramide + H2O <=> GM3 + N-Acetyl-D-galactosamine (R04586, EC 3.2.1.52). Catalysed by hexosaminidase: KU46_1345.
- L-Selenomethionine <=> Selenomethionyl-tRNA(Met). ATP + L-Selenomethionine + tRNA(Met) <=> AMP + Diphosphate + Selenomethionyl-tRNA(Met) (R04773, EC 6.1.1.10). Catalysed by methionyl-tRNA synthetase: metG (KU46_988).
- GA2 <=> Lactosylceramide. GA2 + H2O <=> Lactosylceramide + N-Acetyl-D-galactosamine (R03492, EC 3.2.1.52). Catalysed by hexosaminidase: KU46_1345.
- trans-3-Chloroallyl aldehyde <=> trans-3-Chloro-2-propene-1-ol. trans-3-Chloro-2-propene-1-ol + NAD+ <=> trans-3-Chloroallyl aldehyde + NADH + H+ (R05233, EC 1.1.1.1). Catalysed by S-(hydroxymethyl)glutathione dehydrogenase / alcohol dehydrogenase: KU46_935.
- cis-3-Chloroallyl aldehyde <=> cis-3-Chloro-2-propene-1-ol. cis-3-Chloro-2-propene-1-ol + NAD+ <=> cis-3-Chloroallyl aldehyde + NADH + H+ (R05234, EC 1.1.1.1). Catalysed by S-(hydroxymethyl)glutathione dehydrogenase / alcohol dehydrogenase: KU46_935.
- L-Allothreonine <=> Glycine. L-Allothreonine <=> Glycine + Acetaldehyde (R06171, EC 4.1.2.48). Catalysed by threonine aldolase: KU46_1276.
- (R)-Lipoate <=> Lipoyl-AMP. ATP + (R)-Lipoate <=> Diphosphate + Lipoyl-AMP (R07770, EC 6.3.1.20). Catalysed by lipoate---protein ligase: KU46_1708.
- (S)-2-Aminobutanoate <=> 2-Oxobutanoate. (S)-2-Aminobutanoate + 2-Oxoglutarate <=> 2-Oxobutanoate + L-Glutamate (R10991, EC 2.6.1.42). Catalysed by branched-chain amino acid aminotransferase: ilvE.
- (S)-2-Aminobutanoate <=> gamma-L-Glutamyl-L-2-aminobutyrate. ATP + L-Glutamate + (S)-2-Aminobutanoate <=> ADP + Orthophosphate + gamma-L-Glutamyl-L-2-aminobutyrate (R10993, EC 6.3.2.2). Catalysed by glutamate---cysteine ligase: gshA.
- gamma-L-Glutamyl-L-2-aminobutyrate <=> Ophthalmate. ATP + gamma-L-Glutamyl-L-2-aminobutyrate + Glycine <=> ADP + Orthophosphate + Ophthalmate (R10994, EC 6.3.2.3). Catalysed by glutathione synthase: gshB.
- (R)-Lipoate <=> Enzyme N6-(lipoyl)lysine. ATP + (R)-Lipoate + [Lipoyl-carrier protein]-L-lysine <=> Protein N6-(lipoyl)lysine + AMP + Diphosphate (R11143, EC 6.3.1.20). Catalysed by lipoate---protein ligase: KU46_1708.
- H. pylori KDO2-lipid IVA <=> Stearoyl-KDO2-lipid IVA. Octadecanoyl-[acyl-carrier protein] + H. pylori KDO2-lipid IVA <=> Stearoyl-KDO2-lipid IVA + Acyl-carrier protein (R12193, EC 2.3.1.-). Catalysed by Kdo2-lipid IVA lauroyltransferase/acyltransferase: KU46_583, KU46_584.
- Acyl-[acyl-carrier protein] <=> Acyl phosphate. Acyl-[acyl-carrier protein] + Orthophosphate <=> Acyl phosphate + Acyl-carrier protein (R12240, EC 2.3.1.274). Catalysed by phosphate acyltransferase: plsX (KU46_1965).
- (R)-Lipoate <=> Lipoylprotein. ATP + (R)-Lipoate + Glycine cleavage system H <=> Lipoylprotein + AMP + Diphosphate (R12433, EC 6.3.1.20). Catalysed by lipoate---protein ligase: KU46_1708.
- Dihydrolipoate <=> Dihydrolipoyl-AMP. ATP + Dihydrolipoate <=> Dihydrolipoyl-AMP + Diphosphate (R12434). Catalysed by lipoate---protein ligase: KU46_1708.
- Acyl-[acyl-carrier protein] + Malonyl-[acyl-carrier protein] <=> 3-Oxoacyl-[acyl-carrier protein] + CO2 + Acyl-carrier protein (R02768, EC 2.3.1.179, 2.3.1.41). Catalysed by 3-oxoacyl-[acyl-carrier-protein] synthase I: KU46_227; 3-oxoacyl-[acyl-carrier-protein] synthase II: fabF, KU46_224.

## Other genes on the map
- KU46_268: fatty acid desaturase family protein [K00507; EC 1.14.19.1]
- KU46_98: fatty acid desaturase family protein [K00507; EC 1.14.19.1]
- KU46_1201: hypothetical protein [K02107]
- atpB (KU46_371): ATP synthase F0, A subunit [K02108]
- atpF (KU46_369): ATP synthase F0, B subunit [K02109]
- atpE (KU46_370): ATP synthase F0, C subunit [K02110]
- atpA (KU46_367): ATP synthase F1, alpha subunit [K02111; EC 7.1.2.2, 7.2.2.1]
- atpD (KU46_365): ATP synthase F1, beta subunit [K02112; EC 7.1.2.2, 7.2.2.1]
- atpH (KU46_368): ATP synthase F1, delta subunit [K02113]
- atpC (KU46_364): ATP synthase F1, epsilon subunit [K02114]
- atpG (KU46_366): ATP synthase F1, gamma subunit [K02115]
- KU46_1143: penicillin binding transpeptidase domain protein [K03587; EC 3.4.16.4]
- KU46_1589: D-alanyl-D-alanine carboxypeptidase family protein [K07258; EC 3.4.16.4]
- dacB (KU46_1597): D-alanyl-D-alanine carboxypeptidase/D-alanyl-D-alanine-endopeptidase [K07259; EC 3.4.16.4, 3.4.21.-]
- KU46_1667: D-alanyl-D-alanine carboxypeptidase family protein [K07260; EC 3.4.17.14]
- KU46_1704: FMN-dependent dehydrogenase family protein [K29125; EC 1.1.5.15]
- KU46_745: FMN-dependent dehydrogenase family protein [K29125; EC 1.1.5.15]

## Modules complete in this genome
- Valine/isoleucine biosynthesis, pyruvate => valine / 2-oxobutanoate => isoleucine (M00019)
- Serine biosynthesis, glycerate-3P => serine (M00020)
- Cysteine biosynthesis, serine => cysteine (M00021)
- Shikimate pathway, phosphoenolpyruvate + erythrose-4P => chorismate (M00022)
- Tryptophan biosynthesis, chorismate => tryptophan (M00023)
- Histidine biosynthesis, PRPP => histidine (M00026)
- De novo purine biosynthesis, PRPP + glutamine => IMP (M00048)
- Adenine ribonucleotide biosynthesis, IMP => ADP,ATP (M00049)
- Guanine ribonucleotide biosynthesis, IMP => GDP,GTP (M00050)
- Pyrimidine ribonucleotide biosynthesis, UMP => UDP/UTP,CDP/CTP (M00052)
- Deoxyribonucleotide biosynthesis, ADP/GDP/CDP/UDP => dATP/dGTP/dCTP/dUTP (M00053)
- beta-Oxidation, acyl-CoA synthesis (M00086)
- CMP-KDO biosynthesis, ribulose-5P => CMP-KDO (M00063)
- NADH:quinone oxidoreductase, prokaryotes (M00144)
- Succinate dehydrogenase, prokaryotes (M00149)
- Citrate cycle, first carbon oxidation, oxaloacetate => 2-oxoglutarate (M00010)
- Citrate cycle, second carbon oxidation, 2-oxoglutarate => oxaloacetate (M00011)
- Glycolysis, core module involving three-carbon compounds (M00002)
- Gluconeogenesis, oxaloacetate => fructose-6P (M00003)
- PRPP biosynthesis, ribose-5P => PRPP (M00005)
- Glutathione biosynthesis, glutamate => glutathione (M00118)
- Pentose phosphate pathway, non-oxidative phase, fructose-6P => ribose-5P (M00007)
- Citrate cycle (TCA cycle, Krebs cycle) (M00009)
- Proline biosynthesis, glutamate => proline (M00015)
- Threonine biosynthesis, aspartate => homoserine => threonine (M00018)
- Coenzyme A biosynthesis, pantothenate => CoA (M00120)
- Biotin biosynthesis, pimeloyl-ACP/CoA => biotin (M00123)
- UDP-Glc biosynthesis, Glc => UDP-Glc (M00549)
- Glycine cleavage system (M00621)
- Galactose degradation, Leloir pathway, galactose => alpha-D-glucose-1P (M00632)
- UDP-Gal biosynthesis, Gal => UDP-Gal (M00554)
- Pimeloyl-ACP biosynthesis, BioC-BioH pathway, malonyl-ACP => pimeloyl-ACP (M00572)
- F-type ATPase, prokaryotes and chloroplasts (M00157)
- Phosphate acetyltransferase-acetate kinase pathway, acetyl-CoA => acetate (M00579)
- Leucine biosynthesis, 2-oxoisovalerate => 2-oxoisocaproate (M00432)
- Fatty acid biosynthesis, initiation (M00082)
- Fatty acid biosynthesis, elongation (M00083)
- CAM (Crassulacean acid metabolism), dark (M00168)
- Pyruvate oxidation, pyruvate => acetyl-CoA (M00307)
- Phosphatidylethanolamine (PE) biosynthesis, PA => PS => PE (M00093)
- Arginine biosynthesis, ornithine => arginine (M00844)
- Glycogen degradation, glycogen => glucose-6P (M00855)
- dTDP-L-Rha biosynthesis, Glc-1P => dTDP-L-Rha (M00793)
- Glycogen biosynthesis, glucose-1P => glycogen/starch (M00854)
- Lipoic acid biosynthesis, plants and bacteria, octanoyl-ACP => dihydrolipoyl-E2/H (M00881)
- Pyrimidine deoxyribonucleotide biosynthesis, UDP => dTTP (M00938)
- Proline degradation, proline => glutamate (M00970)
- UDP-GlcNAc biosynthesis, prokaryotes, Fru-6P => UDP-GlcNAc (M00909)
- Pyridoxal phosphate biosynthesis, R5P + glyceraldehyde-3P + glutamine => pyridoxal-P (M00916)
- UDP-MurNAc biosynthesis, Fru-6P => UDP-MurNAc (M00995)
- GDP-L-Fuc biosynthesis, GDP-Man => GDP-L-Fuc (M01016)
- GDP-Man biosynthesis, Fru-6P => GDP-Man (M01000)
